Triacylglycerol metabolism TG(12:0/15:0/16:1(9Z)) (PW007638)

Organism: Saccharomyces cerevisiae S288C
Source: YMDB

Reactions of these enzymes among the pathway's metabolites
1. DG(12:0/16:1(9Z)/0:0) + Cytidine triphosphate => PA(12:0/16:1(9Z)) + Hydrogen Ion + CDP; enzyme: CTP-dependent diacylglycerol kinase 1 (DGK1)
2. PA(12:0/16:1(9Z)) + Water => DG(12:0/16:1(9Z)/0:0) + Phosphate; enzyme: Phosphatidic acid phosphohydrolase 1 (PAH1)
3. DG(12:0/16:1(9Z)/0:0) + water => hydron + Palmitic acid + MG(15:0/0:0/0:0); enzyme: Lipase 3 (TGL3)
4. MG(15:0/0:0/0:0) + water => Palmitic acid + hydron + Glycerol; enzyme: Monoglyceride lipase (YJU3)

Proteins
Diacylglycerol O-acyltransferase 1 (DGA1, YOR245C, Q08650); Probable 1-acyl-sn-glycerol-3-phosphate acyltransferase (SLC1, YDL052C, P33333); Glycerol-3-phosphate O-acyltransferase 1 (GPT1, YBL011W, P32784); Glycerol-3-phosphate O-acyltransferase 2 (GPT2, YKR067W, P36148); Lysophospholipid acyltransferase (ALE1, YOR175C, Q08548); CTP-dependent diacylglycerol kinase 1 (DGK1, YOR311C, Q12382); Sterol esterase TGL1 (TGL1, YKL140W, P34163); Lipase 2 (TGL2, YDR058C, P54857); Lipase 3 (TGL3, YMR313C, P40308); Lipase 5 (TGL5, YOR081C, Q12043); Lipase 4 (TGL4, YKR089C, P36165); Monoglyceride lipase (YJU3, YKL094W, P28321); Phosphatidic acid phosphohydrolase 1 (PAH1, YMR165C, P32567); Lysophosphatidic acid:oleoyl-CoA acyltransferase 1 (LOA1, YPR139C, Q06508)

Metabolites
Coenzyme A; CDP; Palmitic acid; Glycerol 3-phosphate; Cytidine triphosphate; Glycerol; cerotic acid; hydron; water; phosphate; DG(12:0/16:1(9Z)/0:0); PA(12:0/16:1(9Z)); PA(16:0/16:1(9Z)); LPA(12:0/0:0); MG(15:0/0:0/0:0); TG(12:0/15:0/16:1(9Z))